testcomputeFluxSplitsData (opencobra/cobratoolbox): Oxidative phosphorylation (part 1 of 3)
Organism: Homo sapiens
9 reactions and 100 genes.

- H2O + Diphosphate → H+ + 2 Orthophosphate in the mitochondrion. Inorganic Diphosphatase (EC 3.6.1.1), encoded by PPA2 or PPA2 or PPA2 or PPA2. PMID 10542310, 15533045.
- FADH2 + Ubiquinone-10 → FAD + Ubiquinol-10 in the mitochondrion. Complex Ii Reaction for Respiratory Chain, encoded by (ETFDH and ETFB and ETFA) or (ETFB and ETFA). PMID 16816105, 17403938.
- FAD + Glycerol 3-Phosphate → FADH2 + Dihydroxyacetone Phosphate in the mitochondrion. Glycerophosphate Shuttle for Trasnfer of Reducing Equivalents, no gene assigned.
- H2O + Diphosphate → H+ + 2 Orthophosphate in the cytosol. Inorganic Diphosphatase (EC 3.6.1.1), encoded by PPA1 or LHPP. PMID 10542310, 15533045. phosphatidyl choline degradation NJ
- ADP [mitochondrion] + Orthophosphate [mitochondrion] + 4 H+ [mitochondrial intermembrane space] → H2O [mitochondrion] + 3 H+ [mitochondrion] + ATP [mitochondrion]. ATP synthase (four protons for one ATP), encoded by ((ATP5F1D and ATP5F1A and ATP5F1B and ATP5F1C and ATP5F1E) or (ATP5F1A and ATP5F1D and ATP5F1E and ATP5F1B and ATP5F1C) or (ATP5F1D and ATP5F1C and ATP5F1A and ATP5F1E and ATP5F1B) or (ATP5F1A and ATP5F1D and ATP5F1B and ATP5F1C and ATP5F1E) or (ATP5F1D and ATP5F1A and ATP5F1E and ATP5F1B and ATP5F1C) or (ATP5F1D and ATP5F1A and ATP5F1B and ATP5F1C and ATP5F1E) or (ATP5F1D and ATP5F1A and ATP5F1E and ATP5F1B and ATP5F1C) or (ATP5F1D and ATP5F1A and ATP5F1C and ATP5F1B and ATP5F1E) or (ATP5F1A and ATP5F1C and ATP5F1D and ATP5F1B and ATP5F1E) or (ATP5F1D and ATP5F1A and ATP5F1B and ATP5F1C and ATP5F1E) or (ATP5F1D and ATP5F1E and ATP5F1B and ATP5F1C and ATP5F1A) or (ATP5F1D and ATP5F1B and ATP5F1C and ATP5F1A and ATP5F1E) or (ATP5F1D and ATP5F1C and ATP5F1B and ATP5F1A and ATP5F1E) or (ATP5F1C and ATP5F1D and ATP5F1E and ATP5F1B and ATP5F1A) or (ATP5F1D and ATP5F1A and ATP5F1C and ATP5F1E and ATP5F1B) or (ATP5F1D and ATP5F1A and ATP5F1E and ATP5F1B and ATP5F1C) or (ATP5F1D and ATP5F1C and ATP5F1A and ATP5F1B and ATP5F1E) or (ATP5F1D and ATP5F1B and ATP5F1C and ATP5F1A and ATP5F1E) or (ATP5F1C and ATP5F1D and ATP5F1B and ATP5F1A and ATP5F1E) or (ATP5F1D and ATP5F1E and ATP5F1B and ATP5F1C and ATP5F1A) or (ATP5F1C and ATP5F1D and ATP5F1A and ATP5F1B and ATP5F1E) or (ATP5F1D and ATP5F1C and ATP5F1E and ATP5F1B and ATP5F1A) or (ATP5F1A and ATP5F1C and ATP5F1D and ATP5F1E and ATP5F1B) or (ATP5F1C and ATP5F1D and ATP5F1A and ATP5F1E and ATP5F1B)) and ((ATP5MG and NSF and ATP5PD and ATP5MF and ATP5PF and ATP5MC1 and ATP5ME and ATP5PB) or (ATP5MC3 and NSF and ATP5PB and ATP5PD and ATP5ME and ATP5MG and ATP5MF and ATP5PF) or (NSF and ATP5PB and ATP5PD and ATP5ME and ATP5MG and ATP5MC2 and ATP5MF and ATP5PF) or (ATP5MG and NSF and ATP5PD and ATP5PF and ATP5MF and ATP5MC3 and ATP5ME and ATP5PB) or (NSF and ATP5PB and ATP5PD and ATP5MC1 and ATP5ME and ATP5MG and ATP5MF and ATP5PF) or (ATP5MC3 and NSF and ATP5MF and ATP5PB and ATP5PD and ATP5ME and ATP5MG and ATP5PF) or (ATP5MG and NSF and ATP5PD and ATP5MF and ATP5PF and ATP5PB and ATP5MC3 and ATP5ME) or (ATP5MC3 and ATP5MG and NSF and ATP5PD and ATP5PB and ATP5MF and ATP5PF and ATP5ME) or (ATP5MG and NSF and ATP5PD and ATP5PB and ATP5PF and ATP5MF and ATP5MC3 and ATP5ME) or (NSF and ATP5MF and ATP5PD and ATP5PF and ATP5MC1 and ATP5ME and ATP5PB and ATP5MG) or (ATP5MG and ATP5MC2 and NSF and ATP5PD and ATP5PF and ATP5MF and ATP5ME and ATP5PB) or (ATP5MG and NSF and ATP5PD and ATP5MF and ATP5PB and ATP5PF and ATP5MC3 and ATP5ME) or (ATP5MG and NSF and ATP5MC1 and ATP5MF and ATP5PB and ATP5PD and ATP5PF and ATP5ME) or (ATP5MG and NSF and ATP5PD and ATP5MF and ATP5MC3 and ATP5PF and ATP5ME and ATP5PB) or (NSF and ATP5PD and ATP5ME and ATP5PB and ATP5MG and ATP5MF and ATP5PF and ATP5MC3) or (NSF and ATP5MF and ATP5PB and ATP5PD and ATP5MC1 and ATP5ME and ATP5MG and ATP5PF) or (ATP5MG and NSF and ATP5MC1 and ATP5PD and ATP5MF and ATP5PF and ATP5ME and ATP5PB) or (NSF and ATP5PD and ATP5ME and ATP5PB and ATP5MG and ATP5PF and ATP5MC3 and ATP5MF) or (NSF and ATP5MF and ATP5PD and ATP5ME and ATP5PB and ATP5MG and ATP5MC3 and ATP5PF) or (ATP5MG and ATP5MC2 and NSF and ATP5PD and ATP5MF and ATP5PB and ATP5PF and ATP5ME) or (NSF and ATP5PD and ATP5PF and ATP5ME and ATP5PB and ATP5MG and ATP5MC3 and ATP5MF) or (NSF and ATP5PF and ATP5PB and ATP5PD and ATP5ME and ATP5MG and ATP5MC2 and ATP5MF) or (ATP5MG and ATP5MC2 and NSF and ATP5PD and ATP5MF and ATP5PF and ATP5ME and ATP5PB) or (ATP5MC3 and NSF and ATP5PB and ATP5PD and ATP5ME and ATP5MG and ATP5MF and ATP5PF) or (ATP5MG and NSF and ATP5PD and ATP5PB and ATP5PF and ATP5MF and ATP5MC3 and ATP5ME) or (NSF and ATP5MF and ATP5PB and ATP5PD and ATP5ME and ATP5MG and ATP5MC2 and ATP5PF) or (NSF and ATP5PD and ATP5MC1 and ATP5ME and ATP5PB and ATP5MG and ATP5MF and ATP5PF) or (ATP5MC3 and ATP5MG and NSF and ATP5PD and ATP5MF and ATP5PB and ATP5PF and ATP5ME) or (ATP5MG and NSF and ATP5MC1 and ATP5MF and ATP5PD and ATP5PF and ATP5ME and ATP5PB) or (NSF and ATP5PB and ATP5PF and ATP5PD and ATP5MC1 and ATP5ME and ATP5MG and ATP5MF) or (NSF and ATP5MF and ATP5PB and ATP5PD and ATP5ME and ATP5MC3 and ATP5MG and ATP5PF) or (ATP5MG and ATP5MC2 and NSF and ATP5PD and ATP5MF and ATP5PB and ATP5PF and ATP5ME) or (ATP5MG and NSF and ATP5MC1 and ATP5PB and ATP5PD and ATP5MF and ATP5PF and ATP5ME) or (ATP5MG and NSF and ATP5PD and ATP5MC2 and ATP5PB and ATP5PF and ATP5MF and ATP5ME) or (ATP5MG and NSF and ATP5MC1 and ATP5PD and ATP5MF and ATP5PF and ATP5ME and ATP5PB) or (NSF and ATP5PD and ATP5ME and ATP5MC3 and ATP5PB and ATP5MG and ATP5MF and ATP5PF) or (ATP5MC2 and NSF and ATP5MF and ATP5PB and ATP5PD and ATP5ME and ATP5MG and ATP5PF) or (NSF and ATP5MF and ATP5PB and ATP5PD and ATP5ME and ATP5MG and ATP5MC3 and ATP5PF) or (ATP5MC3 and ATP5MG and NSF and ATP5PD and ATP5MF and ATP5PF and ATP5PB and ATP5ME) or (NSF and ATP5PB and ATP5PD and ATP5PF and ATP5ME and ATP5MG and ATP5MC3 and ATP5MF) or (ATP5MG and NSF and ATP5PD and ATP5PF and ATP5PB and ATP5MF and ATP5MC3 and ATP5ME) or (NSF and ATP5PB and ATP5PF and ATP5PD and ATP5ME and ATP5MC3 and ATP5MG and ATP5MF) or (NSF and ATP5PB and ATP5PD and ATP5ME and ATP5MC3 and ATP5MG and ATP5MF and ATP5PF) or (NSF and ATP5PF and ATP5PD and ATP5MC1 and ATP5ME and ATP5PB and ATP5MG and ATP5MF) or (ATP5MG and NSF and ATP5MC1 and ATP5PD and ATP5PB and ATP5PF and ATP5MF and ATP5ME) or (ATP5MG and NSF and ATP5PD and ATP5PB and ATP5PF and ATP5MF and ATP5MC1 and ATP5ME) or (ATP5MC3 and NSF and ATP5PB and ATP5PD and ATP5ME and ATP5MG and ATP5MF and ATP5PF) or (ATP5MG and NSF and ATP5PD and ATP5MF and ATP5PF and ATP5MC1 and ATP5ME and ATP5PB) or (ATP5MG and NSF and ATP5MC1 and ATP5PD and ATP5MF and ATP5PF and ATP5PB and ATP5ME) or (ATP5MG and NSF and ATP5PD and ATP5MF and ATP5PF and ATP5ME and ATP5MC3 and ATP5PB) or (ATP5MG and ATP5MC2 and NSF and ATP5PD and ATP5PB and ATP5PF and ATP5MF and ATP5ME) or (ATP5MG and ATP5MC2 and NSF and ATP5PD and ATP5PF and ATP5MF and ATP5PB and ATP5ME) or (ATP5MG and NSF and ATP5MC1 and ATP5PF and ATP5PB and ATP5PD and ATP5MF and ATP5ME) or (ATP5MG and NSF and ATP5MC1 and ATP5PD and ATP5PB and ATP5PF and ATP5MF and ATP5ME) or (ATP5MG and NSF and ATP5PD and ATP5MF and ATP5MC2 and ATP5PB and ATP5PF and ATP5ME) or (NSF and ATP5PB and ATP5PD and ATP5ME and ATP5MG and ATP5MF and ATP5PF and ATP5MC3) or (ATP5MG and NSF and ATP5MC1 and ATP5MF and ATP5PB and ATP5PD and ATP5PF and ATP5ME) or (ATP5MG and NSF and ATP5PD and ATP5PB and ATP5PF and ATP5MF and ATP5ME and ATP5MC3) or (ATP5MG and NSF and ATP5PD and ATP5MF and ATP5PF and ATP5PB and ATP5MC1 and ATP5ME) or (NSF and ATP5PB and ATP5PD and ATP5PF and ATP5ME and ATP5MG and ATP5MC2 and ATP5MF) or (ATP5MC3 and NSF and ATP5PB and ATP5PD and ATP5ME and ATP5MG and ATP5PF and ATP5MF) or (NSF and ATP5PD and ATP5ME and ATP5PB and ATP5MG and ATP5MC2 and ATP5MF and ATP5PF) or (ATP5MG and ATP5MC2 and NSF and ATP5PD and ATP5MF and ATP5PB and ATP5PF and ATP5ME) or (ATP5MC2 and NSF and ATP5MF and ATP5PD and ATP5ME and ATP5PB and ATP5MG and ATP5PF) or (ATP5MG and NSF and ATP5PD and ATP5MF and ATP5MC2 and ATP5PB and ATP5PF and ATP5ME) or (ATP5MG and NSF and ATP5PD and ATP5PB and ATP5MF and ATP5PF and ATP5MC1 and ATP5ME) or (ATP5MC3 and ATP5MG and NSF and ATP5PD and ATP5PB and ATP5MF and ATP5PF and ATP5ME) or (NSF and ATP5PF and ATP5PB and ATP5PD and ATP5ME and ATP5MG and ATP5MF and ATP5MC3) or (ATP5MC3 and NSF and ATP5PD and ATP5ME and ATP5PB and ATP5MG and ATP5MF and ATP5PF) or (ATP5MC2 and NSF and ATP5PB and ATP5PD and ATP5ME and ATP5MG and ATP5PF and ATP5MF) or (ATP5MG and NSF and ATP5PD and ATP5MF and ATP5PB and ATP5PF and ATP5MC1 and ATP5ME) or (NSF and ATP5PD and ATP5MC1 and ATP5ME and ATP5PB and ATP5MG and ATP5PF and ATP5MF) or (ATP5MC3 and NSF and ATP5MF and ATP5PB and ATP5PD and ATP5ME and ATP5MG and ATP5PF) or (ATP5MC2 and NSF and ATP5PB and ATP5PD and ATP5ME and ATP5MG and ATP5MF and ATP5PF) or (NSF and ATP5PB and ATP5PD and ATP5ME and ATP5MG and ATP5MF and ATP5PF and ATP5MC3) or (ATP5MG and NSF and ATP5PD and ATP5MF and ATP5PB and ATP5PF and ATP5ME and ATP5MC3) or (ATP5MC3 and NSF and ATP5PF and ATP5PD and ATP5ME and ATP5PB and ATP5MG and ATP5MF) or (ATP5MG and NSF and ATP5PD and ATP5PB and ATP5MF and ATP5PF and ATP5MC1 and ATP5ME) or (ATP5MG and NSF and ATP5PD and ATP5PF and ATP5MF and ATP5MC2 and ATP5PB and ATP5ME) or (ATP5MG and NSF and ATP5MC1 and ATP5PD and ATP5MF and ATP5PF and ATP5ME and ATP5PB) or (NSF and ATP5PB and ATP5PD and ATP5ME and ATP5MG and ATP5MC2 and ATP5MF and ATP5PF) or (NSF and ATP5MF and ATP5PF and ATP5PB and ATP5PD and ATP5MC1 and ATP5ME and ATP5MG) or (NSF and ATP5PF and ATP5PD and ATP5ME and ATP5PB and ATP5MG and ATP5MF and ATP5MC3) or (ATP5MC3 and NSF and ATP5MF and ATP5PB and ATP5PD and ATP5ME and ATP5MG and ATP5PF) or (ATP5MG and ATP5MC2 and NSF and ATP5PD and ATP5PF and ATP5MF and ATP5ME and ATP5PB) or (NSF and ATP5MF and ATP5PD and ATP5ME and ATP5PB and ATP5MG and ATP5PF and ATP5MC3) or (ATP5MG and NSF and ATP5PD and ATP5MF and ATP5PB and ATP5PF and ATP5MC3 and ATP5ME) or (ATP5MG and NSF and ATP5PD and ATP5MF and ATP5PB and ATP5PF and ATP5MC1 and ATP5ME) or (ATP5MG and ATP5MC2 and NSF and ATP5PD and ATP5PB and ATP5MF and ATP5PF and ATP5ME) or (ATP5MC3 and ATP5MG and NSF and ATP5PD and ATP5MF and ATP5PB and ATP5PF and ATP5ME) or (ATP5MG and NSF and ATP5PD and ATP5PF and ATP5MF and ATP5ME and ATP5MC3 and ATP5PB) or (ATP5MC2 and NSF and ATP5PD and ATP5PF and ATP5ME and ATP5PB and ATP5MG and ATP5MF) or (ATP5MC2 and NSF and ATP5MF and ATP5PB and ATP5PF and ATP5PD and ATP5ME and ATP5MG) or (ATP5MC3 and NSF and ATP5PD and ATP5ME and ATP5PB and ATP5MG and ATP5PF and ATP5MF) or (NSF and ATP5PF and ATP5PB and ATP5PD and ATP5ME and ATP5MC3 and ATP5MG and ATP5MF) or (NSF and ATP5PF and ATP5PD and ATP5ME and ATP5MC3 and ATP5PB and ATP5MG and ATP5MF) or (ATP5MG and NSF and ATP5PD and ATP5MF and ATP5MC3 and ATP5PF and ATP5ME and ATP5PB) or (ATP5MG and NSF and ATP5MC1 and ATP5PF and ATP5PD and ATP5MF and ATP5ME and ATP5PB) or (ATP5MG and NSF and ATP5PD and ATP5PB and ATP5MF and ATP5MC1 and ATP5PF and ATP5ME) or (ATP5MG and NSF and ATP5PD and ATP5PF and ATP5MF and ATP5ME and ATP5MC3 and ATP5PB) or (ATP5MC3 and ATP5MG and NSF and ATP5PD and ATP5MF and ATP5PB and ATP5PF and ATP5ME) or (ATP5MG and NSF and ATP5MC1 and ATP5PB and ATP5PD and ATP5MF and ATP5PF and ATP5ME) or (ATP5MG and NSF and ATP5PD and ATP5MF and ATP5PB and ATP5MC1 and ATP5PF and ATP5ME) or (NSF and ATP5MF and ATP5PD and ATP5ME and ATP5PB and ATP5MG and ATP5PF and ATP5MC3) or (NSF and ATP5PB and ATP5PD and ATP5ME and ATP5MG and ATP5MC3 and ATP5MF and ATP5PF) or (ATP5MG and ATP5MC2 and NSF and ATP5PD and ATP5MF and ATP5PF and ATP5ME and ATP5PB) or (ATP5MG and NSF and ATP5PD and ATP5PB and ATP5PF and ATP5MF and ATP5ME and ATP5MC3) or (ATP5MC3 and NSF and ATP5MF and ATP5PF and ATP5PD and ATP5ME and ATP5PB and ATP5MG) or (NSF and ATP5PB and ATP5PF and ATP5PD and ATP5ME and ATP5MG and ATP5MC3 and ATP5MF) or (ATP5MG and NSF and ATP5PD and ATP5MF and ATP5PF and ATP5MC3 and ATP5ME and ATP5PB) or (ATP5MC3 and ATP5MG and NSF and ATP5PD and ATP5PB and ATP5MF and ATP5PF and ATP5ME) or (ATP5MG and NSF and ATP5MC1 and ATP5PD and ATP5PF and ATP5MF and ATP5ME and ATP5PB) or (NSF and ATP5MF and ATP5PB and ATP5PD and ATP5ME and ATP5MG and ATP5MC3 and ATP5PF) or (ATP5MG and NSF and ATP5PD and ATP5PB and ATP5MF and ATP5MC3 and ATP5PF and ATP5ME) or (ATP5MG and NSF and ATP5PD and ATP5MF and ATP5PF and ATP5MC3 and ATP5ME and ATP5PB) or (ATP5MG and NSF and ATP5MC1 and ATP5PF and ATP5MF and ATP5PD and ATP5ME and ATP5PB) or (ATP5MC2 and NSF and ATP5PB and ATP5PD and ATP5ME and ATP5MG and ATP5MF and ATP5PF) or (ATP5MG and ATP5MC2 and NSF and ATP5PD and ATP5MF and ATP5PB and ATP5PF and ATP5ME) or (NSF and ATP5PB and ATP5PD and ATP5ME and ATP5MG and ATP5MC2 and ATP5MF and ATP5PF) or (NSF and ATP5PB and ATP5PD and ATP5ME and ATP5MC3 and ATP5MG and ATP5PF and ATP5MF) or (ATP5MG and NSF and ATP5PD and ATP5MF and ATP5PF and ATP5MC1 and ATP5ME and ATP5PB) or (ATP5MG and NSF and ATP5PD and ATP5MF and ATP5PF and ATP5ME and ATP5MC3 and ATP5PB) or (ATP5MG and NSF and ATP5PD and ATP5MF and ATP5MC2 and ATP5PB and ATP5PF and ATP5ME) or (NSF and ATP5PB and ATP5PD and ATP5ME and ATP5MC3 and ATP5MG and ATP5MF and ATP5PF) or (ATP5MG and NSF and ATP5PD and ATP5PB and ATP5PF and ATP5MF and ATP5ME and ATP5MC3) or (ATP5MG and NSF and ATP5MC1 and ATP5PD and ATP5MF and ATP5PB and ATP5PF and ATP5ME) or (ATP5MG and NSF and ATP5PD and ATP5MF and ATP5PF and ATP5ME and ATP5MC3 and ATP5PB) or (ATP5MG and NSF and ATP5PD and ATP5MF and ATP5PB and ATP5MC2 and ATP5PF and ATP5ME) or (NSF and ATP5PD and ATP5MC1 and ATP5ME and ATP5PB and ATP5MG and ATP5MF and ATP5PF) or (ATP5MG and ATP5MC2 and NSF and ATP5PD and ATP5PB and ATP5MF and ATP5PF and ATP5ME) or (ATP5MC3 and NSF and ATP5PB and ATP5PD and ATP5PF and ATP5ME and ATP5MG and ATP5MF) or (NSF and ATP5MF and ATP5PB and ATP5PD and ATP5ME and ATP5MC3 and ATP5MG and ATP5PF) or (NSF and ATP5PD and ATP5MC1 and ATP5ME and ATP5PB and ATP5MG and ATP5MF and ATP5PF) or (NSF and ATP5MF and ATP5PB and ATP5PD and ATP5MC1 and ATP5ME and ATP5MG and ATP5PF) or (ATP5MG and NSF and ATP5MC1 and ATP5PD and ATP5MF and ATP5PB and ATP5PF and ATP5ME) or (ATP5MG and NSF and ATP5MC1 and ATP5PD and ATP5PB and ATP5PF and ATP5MF and ATP5ME) or (ATP5MC3 and NSF and ATP5MF and ATP5PF and ATP5PB and ATP5PD and ATP5ME and ATP5MG) or (ATP5MG and NSF and ATP5PD and ATP5MF and ATP5PF and ATP5ME and ATP5MC3 and ATP5PB) or (ATP5MG and NSF and ATP5MC1 and ATP5PD and ATP5PB and ATP5MF and ATP5PF and ATP5ME) or (ATP5MG and NSF and ATP5PD and ATP5PB and ATP5MF and ATP5PF and ATP5MC1 and ATP5ME) or (ATP5MC3 and ATP5MG and NSF and ATP5PD and ATP5MF and ATP5PB and ATP5PF and ATP5ME) or (ATP5MG and NSF and ATP5PD and ATP5PB and ATP5MF and ATP5PF and ATP5ME and ATP5MC3) or (NSF and ATP5PB and ATP5PF and ATP5PD and ATP5ME and ATP5MG and ATP5MC2 and ATP5MF) or (ATP5MC3 and NSF and ATP5PB and ATP5PD and ATP5PF and ATP5ME and ATP5MG and ATP5MF) or (ATP5MC2 and NSF and ATP5MF and ATP5PF and ATP5PB and ATP5PD and ATP5ME and ATP5MG) or (ATP5MG and ATP5MC2 and NSF and ATP5PD and ATP5PF and ATP5MF and ATP5ME and ATP5PB) or (NSF and ATP5MF and ATP5PB and ATP5PD and ATP5ME and ATP5MC3 and ATP5MG and ATP5PF) or (ATP5MG and NSF and ATP5PD and ATP5PB and ATP5MF and ATP5PF and ATP5MC1 and ATP5ME) or (ATP5MC2 and NSF and ATP5PB and ATP5PD and ATP5ME and ATP5MG and ATP5PF and ATP5MF) or (ATP5MG and NSF and ATP5PD and ATP5MF and ATP5PB and ATP5PF and ATP5MC1 and ATP5ME) or (ATP5MG and NSF and ATP5MC1 and ATP5PD and ATP5MF and ATP5PB and ATP5PF and ATP5ME) or (ATP5MG and NSF and ATP5PD and ATP5MF and ATP5MC2 and ATP5PF and ATP5ME and ATP5PB) or (ATP5MC3 and NSF and ATP5PB and ATP5PD and ATP5ME and ATP5MG and ATP5PF and ATP5MF) or (ATP5MG and NSF and ATP5PD and ATP5MF and ATP5MC2 and ATP5PF and ATP5ME and ATP5PB) or (NSF and ATP5PB and ATP5PD and ATP5MC1 and ATP5ME and ATP5MG and ATP5MF and ATP5PF) or (ATP5MG and NSF and ATP5PD and ATP5MF and ATP5PB and ATP5PF and ATP5ME and ATP5MC3) or (ATP5MG and NSF and ATP5PD and ATP5MF and ATP5MC2 and ATP5PB and ATP5PF and ATP5ME) or (NSF and ATP5PD and ATP5PF and ATP5ME and ATP5PB and ATP5MG and ATP5MC2 and ATP5MF) or (ATP5MG and ATP5MC2 and NSF and ATP5PD and ATP5PB and ATP5PF and ATP5MF and ATP5ME) or (ATP5MG and NSF and ATP5PD and ATP5PB and ATP5PF and ATP5MF and ATP5ME and ATP5MC3) or (ATP5MG and NSF and ATP5PD and ATP5MF and ATP5MC3 and ATP5PF and ATP5ME and ATP5PB) or (ATP5MG and ATP5MC2 and NSF and ATP5PD and ATP5PF and ATP5PB and ATP5MF and ATP5ME) or (NSF and ATP5PB and ATP5PD and ATP5ME and ATP5MG and ATP5PF and ATP5MC3 and ATP5MF) or (ATP5MG and NSF and ATP5PD and ATP5PF and ATP5MF and ATP5PB and ATP5ME and ATP5MC3) or (NSF and ATP5PD and ATP5ME and ATP5PB and ATP5MG and ATP5MC3 and ATP5MF and ATP5PF) or (NSF and ATP5PD and ATP5MC1 and ATP5ME and ATP5PB and ATP5MG and ATP5PF and ATP5MF) or (ATP5MG and NSF and ATP5PD and ATP5PB and ATP5PF and ATP5MF and ATP5ME and ATP5MC3) or (ATP5MG and NSF and ATP5PD and ATP5PB and ATP5MC2 and ATP5PF and ATP5MF and ATP5ME) or (ATP5MC3 and NSF and ATP5PD and ATP5ME and ATP5PB and ATP5MG and ATP5MF and ATP5PF) or (ATP5MG and NSF and ATP5MC1 and ATP5PB and ATP5PD and ATP5PF and ATP5MF and ATP5ME) or (ATP5MC2 and NSF and ATP5PF and ATP5PB and ATP5PD and ATP5ME and ATP5MG and ATP5MF) or (ATP5MG and NSF and ATP5PD and ATP5PF and ATP5MF and ATP5MC3 and ATP5ME and ATP5PB) or (NSF and ATP5PB and ATP5PD and ATP5MC1 and ATP5ME and ATP5MG and ATP5PF and ATP5MF) or (ATP5MC3 and NSF and ATP5MF and ATP5PB and ATP5PF and ATP5PD and ATP5ME and ATP5MG) or (ATP5MG and NSF and ATP5PD and ATP5PB and ATP5PF and ATP5MF and ATP5MC3 and ATP5ME) or (ATP5MG and NSF and ATP5MC1 and ATP5PD and ATP5MF and ATP5PF and ATP5ME and ATP5PB) or (NSF and ATP5MF and ATP5PB and ATP5PD and ATP5ME and ATP5MG and ATP5MC2 and ATP5PF) or (ATP5MG and NSF and ATP5PD and ATP5PB and ATP5MF and ATP5MC2 and ATP5PF and ATP5ME) or (ATP5MG and NSF and ATP5PD and ATP5MF and ATP5PB and ATP5PF and ATP5MC1 and ATP5ME) or (ATP5MG and ATP5MC2 and NSF and ATP5PD and ATP5MF and ATP5PF and ATP5ME and ATP5PB) or (ATP5MG and NSF and ATP5MC1 and ATP5MF and ATP5PD and ATP5PF and ATP5ME and ATP5PB) or (NSF and ATP5PF and ATP5PD and ATP5ME and ATP5PB and ATP5MG and ATP5MC2 and ATP5MF) or (ATP5MG and NSF and ATP5PD and ATP5MF and ATP5MC2 and ATP5PB and ATP5PF and ATP5ME) or (ATP5MC3 and ATP5MG and NSF and ATP5PD and ATP5PB and ATP5PF and ATP5MF and ATP5ME) or (ATP5MG and NSF and ATP5MC1 and ATP5PB and ATP5PF and ATP5PD and ATP5MF and ATP5ME) or (ATP5MG and NSF and ATP5PD and ATP5MF and ATP5MC1 and ATP5PF and ATP5ME and ATP5PB) or (ATP5MC3 and ATP5MG and NSF and ATP5PD and ATP5MF and ATP5PF and ATP5ME and ATP5PB) or (NSF and ATP5PB and ATP5PD and ATP5ME and ATP5MG and ATP5MC2 and ATP5MF and ATP5PF) or (ATP5MC3 and ATP5MG and NSF and ATP5PD and ATP5PF and ATP5MF and ATP5ME and ATP5PB) or (ATP5MG and NSF and ATP5PD and ATP5MF and ATP5MC3 and ATP5PF and ATP5ME and ATP5PB) or (ATP5MG and NSF and ATP5PD and ATP5PB and ATP5MF and ATP5MC3 and ATP5PF and ATP5ME) or (ATP5MG and NSF and ATP5PD and ATP5PF and ATP5MF and ATP5ME and ATP5MC3 and ATP5PB) or (ATP5MG and NSF and ATP5PD and ATP5MF and ATP5PB and ATP5PF and ATP5ME and ATP5MC3) or (NSF and ATP5PB and ATP5PD and ATP5ME and ATP5MG and ATP5MF and ATP5PF and ATP5MC3) or (NSF and ATP5MF and ATP5PB and ATP5PD and ATP5PF and ATP5ME and ATP5MG and ATP5MC2) or (ATP5MG and NSF and ATP5MC1 and ATP5PD and ATP5MF and ATP5PF and ATP5ME and ATP5PB) or (NSF and ATP5PB and ATP5PD and ATP5PF and ATP5MC1 and ATP5ME and ATP5MG and ATP5MF) or (ATP5MG and NSF and ATP5MC1 and ATP5PD and ATP5PB and ATP5MF and ATP5PF and ATP5ME) or (ATP5MG and NSF and ATP5PD and ATP5MF and ATP5PF and ATP5MC2 and ATP5ME and ATP5PB) or (ATP5MG and NSF and ATP5MC1 and ATP5PD and ATP5PB and ATP5MF and ATP5PF and ATP5ME) or (NSF and ATP5PB and ATP5PD and ATP5PF and ATP5ME and ATP5MC3 and ATP5MG and ATP5MF) or (NSF and ATP5PD and ATP5ME and ATP5MC3 and ATP5PB and ATP5MG and ATP5MF and ATP5PF) or (ATP5MG and NSF and ATP5MC1 and ATP5PD and ATP5MF and ATP5PF and ATP5ME and ATP5PB) or (NSF and ATP5PB and ATP5PF and ATP5PD and ATP5ME and ATP5MG and ATP5MF and ATP5MC3) or (ATP5MG and NSF and ATP5PD and ATP5MC2 and ATP5PB and ATP5MF and ATP5PF and ATP5ME) or (NSF and ATP5PD and ATP5ME and ATP5MC3 and ATP5PB and ATP5MG and ATP5PF and ATP5MF) or (ATP5MG and NSF and ATP5PD and ATP5MF and ATP5PB and ATP5MC3 and ATP5PF and ATP5ME) or (ATP5MC3 and ATP5MG and NSF and ATP5PD and ATP5MF and ATP5PB and ATP5PF and ATP5ME) or (ATP5MG and NSF and ATP5PD and ATP5PB and ATP5MF and ATP5MC3 and ATP5PF and ATP5ME) or (ATP5MC2 and NSF and ATP5MF and ATP5PD and ATP5PF and ATP5ME and ATP5PB and ATP5MG) or (ATP5MG and NSF and ATP5PD and ATP5MF and ATP5PB and ATP5MC3 and ATP5PF and ATP5ME) or (NSF and ATP5PB and ATP5PD and ATP5ME and ATP5MC3 and ATP5MG and ATP5MF and ATP5PF) or (ATP5MC3 and ATP5MG and NSF and ATP5PD and ATP5MF and ATP5PB and ATP5PF and ATP5ME) or (ATP5MG and NSF and ATP5PD and ATP5MF and ATP5PF and ATP5MC1 and ATP5ME and ATP5PB) or (ATP5MG and NSF and ATP5PD and ATP5MF and ATP5PB and ATP5PF and ATP5MC1 and ATP5ME) or (NSF and ATP5PB and ATP5PD and ATP5MC1 and ATP5ME and ATP5MG and ATP5PF and ATP5MF) or (ATP5MG and NSF and ATP5PD and ATP5MF and ATP5PB and ATP5PF and ATP5MC1 and ATP5ME) or (ATP5MG and ATP5MC2 and NSF and ATP5PD and ATP5MF and ATP5PF and ATP5ME and ATP5PB) or (ATP5MG and NSF and ATP5PD and ATP5MF and ATP5MC3 and ATP5PF and ATP5ME and ATP5PB) or (ATP5MG and NSF and ATP5PD and ATP5MF and ATP5PB and ATP5MC2 and ATP5PF and ATP5ME) or (ATP5MG and NSF and ATP5PD and ATP5MF and ATP5MC2 and ATP5PF and ATP5ME and ATP5PB) or (ATP5MG and NSF and ATP5PD and ATP5PB and ATP5PF and ATP5MF and ATP5MC3 and ATP5ME) or (ATP5MG and ATP5MC2 and NSF and ATP5PD and ATP5PB and ATP5PF and ATP5MF and ATP5ME) or (ATP5MC3 and ATP5MG and NSF and ATP5PD and ATP5MF and ATP5PB and ATP5PF and ATP5ME) or (ATP5MC3 and NSF and ATP5PF and ATP5PB and ATP5PD and ATP5ME and ATP5MG and ATP5MF) or (NSF and ATP5PD and ATP5ME and ATP5MC3 and ATP5PB and ATP5MG and ATP5MF and ATP5PF) or (ATP5MC2 and NSF and ATP5PB and ATP5PF and ATP5PD and ATP5ME and ATP5MG and ATP5MF) or (ATP5MG and NSF and ATP5MC1 and ATP5MF and ATP5PD and ATP5PF and ATP5ME and ATP5PB) or (ATP5MC3 and NSF and ATP5MF and ATP5PB and ATP5PD and ATP5ME and ATP5MG and ATP5PF) or (NSF and ATP5MF and ATP5PB and ATP5PD and ATP5ME and ATP5MG and ATP5MC2 and ATP5PF) or (ATP5MG and NSF and ATP5MC1 and ATP5MF and ATP5PB and ATP5PD and ATP5PF and ATP5ME) or (ATP5MG and NSF and ATP5MC1 and ATP5MF and ATP5PB and ATP5PD and ATP5PF and ATP5ME) or (ATP5MG and NSF and ATP5MC1 and ATP5PD and ATP5MF and ATP5PB and ATP5PF and ATP5ME) or (ATP5MC3 and NSF and ATP5MF and ATP5PD and ATP5ME and ATP5PB and ATP5MG and ATP5PF) or (ATP5MC2 and NSF and ATP5PB and ATP5PF and ATP5PD and ATP5ME and ATP5MG and ATP5MF) or (ATP5MC3 and NSF and ATP5PB and ATP5PD and ATP5ME and ATP5MG and ATP5MF and ATP5PF) or (NSF and ATP5PD and ATP5MC1 and ATP5ME and ATP5PB and ATP5MG and ATP5MF and ATP5PF) or (ATP5MG and NSF and ATP5MC1 and ATP5PB and ATP5PD and ATP5MF and ATP5PF and ATP5ME) or (NSF and ATP5PB and ATP5PD and ATP5ME and ATP5MG and ATP5MC2 and ATP5PF and ATP5MF) or (NSF and ATP5PD and ATP5ME and ATP5MC3 and ATP5PB and ATP5MG and ATP5PF and ATP5MF) or (ATP5MC2 and NSF and ATP5PB and ATP5PD and ATP5ME and ATP5MG and ATP5MF and ATP5PF) or (NSF and ATP5MF and ATP5PF and ATP5PB and ATP5PD and ATP5ME and ATP5MG and ATP5MC2) or (NSF and ATP5PB and ATP5PD and ATP5MC1 and ATP5ME and ATP5MG and ATP5MF and ATP5PF) or (NSF and ATP5PB and ATP5PD and ATP5ME and ATP5MG and ATP5MF and ATP5PF and ATP5MC3) or (NSF and ATP5PF and ATP5PD and ATP5MC1 and ATP5ME and ATP5PB and ATP5MG and ATP5MF) or (ATP5MG and NSF and ATP5MC1 and ATP5PD and ATP5PF and ATP5MF and ATP5ME and ATP5PB) or (ATP5MG and NSF and ATP5PD and ATP5MF and ATP5PB and ATP5MC3 and ATP5PF and ATP5ME) or (ATP5MG and NSF and ATP5MC1 and ATP5PD and ATP5PF and ATP5PB and ATP5MF and ATP5ME) or (ATP5MG and NSF and ATP5PD and ATP5MF and ATP5PB and ATP5MC2 and ATP5PF and ATP5ME) or (ATP5MC2 and NSF and ATP5PB and ATP5PD and ATP5PF and ATP5ME and ATP5MG and ATP5MF) or (ATP5MG and NSF and ATP5MC1 and ATP5MF and ATP5PD and ATP5PF and ATP5ME and ATP5PB) or (ATP5MC3 and ATP5MG and NSF and ATP5PD and ATP5PB and ATP5PF and ATP5MF and ATP5ME) or (ATP5MG and NSF and ATP5PD and ATP5PB and ATP5PF and ATP5MF and ATP5MC1 and ATP5ME) or (ATP5MC3 and ATP5MG and NSF and ATP5PD and ATP5PB and ATP5MF and ATP5PF and ATP5ME) or (ATP5MC2 and NSF and ATP5PD and ATP5ME and ATP5PB and ATP5MG and ATP5MF and ATP5PF) or (ATP5MG and NSF and ATP5PD and ATP5PF and ATP5MF and ATP5MC1 and ATP5ME and ATP5PB) or (NSF and ATP5PD and ATP5ME and ATP5PB and ATP5MG and ATP5MF and ATP5PF and ATP5MC3) or (ATP5MG and NSF and ATP5PD and ATP5MF and ATP5PF and ATP5ME and ATP5MC3 and ATP5PB) or (ATP5MG and ATP5MC2 and NSF and ATP5PD and ATP5MF and ATP5PB and ATP5PF and ATP5ME) or (ATP5MC3 and ATP5MG and NSF and ATP5PD and ATP5MF and ATP5PF and ATP5ME and ATP5PB) or (NSF and ATP5PB and ATP5PD and ATP5PF and ATP5MC1 and ATP5ME and ATP5MG and ATP5MF) or (ATP5MG and NSF and ATP5PD and ATP5PB and ATP5MF and ATP5PF and ATP5MC3 and ATP5ME) or (ATP5MG and NSF and ATP5MC1 and ATP5PD and ATP5PB and ATP5MF and ATP5PF and ATP5ME) or (ATP5MG and ATP5MC2 and NSF and ATP5PD and ATP5MF and ATP5PB and ATP5PF and ATP5ME) or (ATP5MG and NSF and ATP5PD and ATP5MF and ATP5PB and ATP5MC2 and ATP5PF and ATP5ME) or (NSF and ATP5MF and ATP5PB and ATP5PF and ATP5PD and ATP5MC1 and ATP5ME and ATP5MG) or (ATP5MG and NSF and ATP5MC1 and ATP5PB and ATP5PD and ATP5PF and ATP5MF and ATP5ME) or (ATP5MG and NSF and ATP5PD and ATP5PB and ATP5MF and ATP5PF and ATP5ME and ATP5MC3) or (ATP5MC3 and ATP5MG and NSF and ATP5PD and ATP5PB and ATP5MF and ATP5PF and ATP5ME) or (ATP5MG and NSF and ATP5PD and ATP5MC2 and ATP5PF and ATP5MF and ATP5ME and ATP5PB) or (ATP5MG and NSF and ATP5MC1 and ATP5MF and ATP5PB and ATP5PD and ATP5PF and ATP5ME) or (ATP5MG and NSF and ATP5MC1 and ATP5MF and ATP5PB and ATP5PD and ATP5PF and ATP5ME) or (ATP5MG and NSF and ATP5PD and ATP5MF and ATP5MC2 and ATP5PF and ATP5ME and ATP5PB) or (ATP5MG and NSF and ATP5PD and ATP5MF and ATP5PB and ATP5PF and ATP5ME and ATP5MC3) or (ATP5MC3 and ATP5MG and NSF and ATP5PD and ATP5MF and ATP5PF and ATP5ME and ATP5PB) or (ATP5MC2 and NSF and ATP5PB and ATP5PD and ATP5ME and ATP5MG and ATP5PF and ATP5MF) or (NSF and ATP5MF and ATP5PB and ATP5PD and ATP5PF and ATP5MC1 and ATP5ME and ATP5MG) or (NSF and ATP5MF and ATP5PD and ATP5PF and ATP5ME and ATP5PB and ATP5MG and ATP5MC3) or (ATP5MG and NSF and ATP5PD and ATP5MF and ATP5PB and ATP5PF and ATP5ME and ATP5MC3) or (ATP5MG and NSF and ATP5PD and ATP5PB and ATP5MF and ATP5MC2 and ATP5PF and ATP5ME) or (ATP5MG and NSF and ATP5PD and ATP5MF and ATP5PF and ATP5MC1 and ATP5ME and ATP5PB) or (ATP5MG and NSF and ATP5PD and ATP5MF and ATP5PB and ATP5MC3 and ATP5PF and ATP5ME) or (ATP5MC3 and ATP5MG and NSF and ATP5PD and ATP5PF and ATP5MF and ATP5ME and ATP5PB) or (ATP5MC3 and ATP5MG and NSF and ATP5PD and ATP5MF and ATP5PB and ATP5PF and ATP5ME) or (ATP5MG and ATP5MC2 and NSF and ATP5PD and ATP5MF and ATP5PF and ATP5ME and ATP5PB) or (ATP5MC3 and NSF and ATP5PB and ATP5PD and ATP5PF and ATP5ME and ATP5MG and ATP5MF) or (ATP5MC3 and NSF and ATP5PB and ATP5PD and ATP5ME and ATP5MG and ATP5MF and ATP5PF) or (NSF and ATP5MF and ATP5PB and ATP5PD and ATP5ME and ATP5MG and ATP5MC2 and ATP5PF) or (NSF and ATP5PB and ATP5PD and ATP5PF and ATP5ME and ATP5MC3 and ATP5MG and ATP5MF) or (ATP5MG and NSF and ATP5PD and ATP5MF and ATP5PB and ATP5PF and ATP5ME and ATP5MC3) or (ATP5MG and ATP5MC2 and NSF and ATP5PD and ATP5MF and ATP5PF and ATP5ME and ATP5PB) or (ATP5MG and NSF and ATP5PD and ATP5PB and ATP5MF and ATP5PF and ATP5ME and ATP5MC3) or (NSF and ATP5MF and ATP5PB and ATP5PD and ATP5PF and ATP5MC1 and ATP5ME and ATP5MG) or (ATP5MC2 and NSF and ATP5PB and ATP5PD and ATP5PF and ATP5ME and ATP5MG and ATP5MF) or (ATP5MG and NSF and ATP5PD and ATP5MC2 and ATP5PF and ATP5MF and ATP5ME and ATP5PB) or (ATP5MG and NSF and ATP5MC1 and ATP5PD and ATP5PB and ATP5MF and ATP5PF and ATP5ME) or (ATP5MG and ATP5MC2 and NSF and ATP5PD and ATP5PB and ATP5MF and ATP5PF and ATP5ME) or (NSF and ATP5MF and ATP5PB and ATP5PD and ATP5ME and ATP5MG and ATP5MC2 and ATP5PF) or (ATP5MC3 and NSF and ATP5PF and ATP5PD and ATP5ME and ATP5PB and ATP5MG and ATP5MF) or (ATP5MG and NSF and ATP5MC1 and ATP5PB and ATP5PD and ATP5PF and ATP5MF and ATP5ME) or (ATP5MG and NSF and ATP5MC1 and ATP5PD and ATP5MF and ATP5PB and ATP5PF and ATP5ME) or (ATP5MG and NSF and ATP5MC1 and ATP5PB and ATP5MF and ATP5PD and ATP5PF and ATP5ME) or (ATP5MG and NSF and ATP5PD and ATP5PB and ATP5PF and ATP5MF and ATP5MC1 and ATP5ME) or (ATP5MG and NSF and ATP5PD and ATP5MF and ATP5PB and ATP5PF and ATP5ME and ATP5MC3) or (ATP5MC2 and NSF and ATP5MF and ATP5PB and ATP5PD and ATP5PF and ATP5ME and ATP5MG) or (NSF and ATP5PF and ATP5PD and ATP5ME and ATP5PB and ATP5MG and ATP5MC2 and ATP5MF) or (ATP5MG and NSF and ATP5MC1 and ATP5MF and ATP5PD and ATP5PF and ATP5ME and ATP5PB) or (ATP5MG and NSF and ATP5PD and ATP5PB and ATP5MC2 and ATP5MF and ATP5PF and ATP5ME) or (ATP5MC3 and ATP5MG and NSF and ATP5PD and ATP5MF and ATP5PB and ATP5PF and ATP5ME) or (NSF and ATP5PD and ATP5ME and ATP5PB and ATP5MG and ATP5MF and ATP5MC3 and ATP5PF) or (ATP5MG and ATP5MC2 and NSF and ATP5PD and ATP5MF and ATP5PF and ATP5ME and ATP5PB) or (ATP5MC2 and NSF and ATP5PB and ATP5PD and ATP5ME and ATP5MG and ATP5MF and ATP5PF) or (NSF and ATP5MF and ATP5PB and ATP5PD and ATP5PF and ATP5ME and ATP5MG and ATP5MC3) or (ATP5MG and NSF and ATP5PD and ATP5PB and ATP5MF and ATP5MC3 and ATP5PF and ATP5ME) or (ATP5MC2 and NSF and ATP5PB and ATP5PD and ATP5ME and ATP5MG and ATP5MF and ATP5PF) or (NSF and ATP5PF and ATP5PD and ATP5ME and ATP5MC3 and ATP5PB and ATP5MG and ATP5MF) or (ATP5MC2 and NSF and ATP5MF and ATP5PF and ATP5PD and ATP5ME and ATP5PB and ATP5MG) or (NSF and ATP5PB and ATP5PD and ATP5ME and ATP5MG and ATP5MC2 and ATP5PF and ATP5MF) or (ATP5MG and NSF and ATP5MC1 and ATP5PD and ATP5PF and ATP5MF and ATP5ME and ATP5PB) or (ATP5MC2 and NSF and ATP5PD and ATP5ME and ATP5PB and ATP5MG and ATP5MF and ATP5PF) or (NSF and ATP5PB and ATP5PD and ATP5PF and ATP5ME and ATP5MG and ATP5MC3 and ATP5MF) or (NSF and ATP5MF and ATP5PB and ATP5PF and ATP5PD and ATP5ME and ATP5MG and ATP5MC2) or (NSF and ATP5MF and ATP5PD and ATP5PF and ATP5ME and ATP5PB and ATP5MG and ATP5MC2) or (NSF and ATP5PD and ATP5PF and ATP5MC1 and ATP5ME and ATP5PB and ATP5MG and ATP5MF) or (ATP5MC3 and ATP5MG and NSF and ATP5PD and ATP5MF and ATP5PB and ATP5PF and ATP5ME) or (ATP5MG and NSF and ATP5MC1 and ATP5PD